Channel-type facilitator in an organism or community that the file does not name
Subsystem of SRR9220662.asm1 (Gibbons-Lab/2021_microbiome_course_data), a genome-scale metabolic model of an organism or community that the file does not name. It holds 3 reactions and 10 genes.
The model file names no subsystems; reactions are grouped by the subsystem or pathway that their identifiers have in BiGG, VMH, KEGG or MetaCyc, so a group may be only a fragment of its pathway.

1. Potassium transport out via proton antiport (Kt3r)
   H+ [extracellular space] + Potassium [cytosol] => H+ [cytosol] + Potassium [extracellular space]
   Genes: k141_171_142
   Rhea 29467, 29468; MetaNetX MNXR100939

2. Nitrite transport, extracellular (NARK)
   Nitrite [cytosol] <=> Nitrite [extracellular space]
   Genes: k141_182_2 or k141_189_106 or k141_47_11 or k141_59_184 or k141_73_256
   Rhea 28983, 28984; MetaNetX MNXR101912

3. Cation Diffusion Facilitator (Cdf) Tcdb:2.A.4.2.3 (r2465_1)
   Zinc [extracellular space] => Zinc [cytosol]
   Genes: k141_125_81 or k141_131_33 or k141_178_35 or k141_59_12

Genes: k141_171_142, k141_182_2, k141_189_106, k141_47_11, k141_59_184, k141_73_256, k141_125_81, k141_131_33, k141_178_35, k141_59_12